One subsystem of Path2Models BMID000000142575, a genome-scale metabolic model of Streptomyces hygroscopicus subsp. jinggangensis TL01: 37 reactions and 34 genes.
The model assigns no subsystems; reactions are grouped by the KEGG pathway of their KEGG reaction, so a group may be only a fragment of its pathway. Arrows are two-way because the pipeline did not curate directions.

1. Acyl-[acyl-carrier-protein],hydrogen-donor:oxygen oxidoreductase, EC 1.14.19.2
   Oleoyl-[acyl-carrier protein] + 2 H2O + an oxidized electron acceptor <-> Octadecanoyl-[acyl-carrier protein] + AH2 + dioxygen  (intracellular)
   Genes: SHJGH_7376 or SHJGH_4362

2. R07765, EC 1.3.1.93
   H(+) + NADH(2-) + (2E)-Octadecenoyl-[acp] <-> Octadecanoyl-[acyl-carrier protein] + NAD(+)  (intracellular)
   Genes: SHJGH_3030

3. Hexadecanoyl-[acyl-carrier protein]:malonyl-CoA C-acyltransferase(decarboxylating, oxoacyl- and enoyl-reducing), EC 1.3.1.9, 2.3.1.86
   H(+) + NADH(2-) + trans-Hexadec-2-enoyl-[acp] <-> NAD(+) + palmitoyl-[acyl-carrier protein]  (intracellular)
   Genes: SHJGH_3030

4. R07762, EC 2.3.1.179, 2.3.1.199, 2.3.1.41
   CO(2) + 3-Oxostearoyl-[acp] + holo-[acyl-carrier protein] <-> carboxyacetyl-[acyl-carrier protein] + palmitoyl-[acyl-carrier protein]  (intracellular)
   Genes: SHJGH_0140 or SHJGH_1476 or SHJGH_3644 or SHJGH_5698

5. R08161, EC 1.14.19.2
   2 H2O + an oxidized electron acceptor + Hexadecenoyl-[acyl-carrier protein] <-> AH2 + dioxygen + palmitoyl-[acyl-carrier protein]  (intracellular)
   Genes: SHJGH_7376

6. Hexadecanoyl-[acyl-carrier protein:malonyl-CoA C-acyltransferase(decarboxylating, oxoacyl- and enoyl-reducing and thioester-hydrolysing), EC 1.3.1.10, 2.3.1.85
   H(+) + trans-Hexadec-2-enoyl-[acp] + NADPH <-> NADP(+) + palmitoyl-[acyl-carrier protein]  (intracellular)
   Genes: SHJGH_3030

7. R07763, EC 1.1.1.100
   H(+) + 3-Oxostearoyl-[acp] + NADPH <-> 3-Hydroxyoctadecanoyl-[acp] + NADP(+)  (intracellular)
   Genes: SHJGH_0384 or SHJGH_1530 or SHJGH_2474 or SHJGH_2523 or SHJGH_3031 or SHJGH_3052 or SHJGH_3314 or SHJGH_3758 or SHJGH_5700

8. (3R)-3-Hydroxypalmitoyl-[acyl-carrier-protein]:NADP+ oxidoreductase, EC 1.1.1.100, 2.3.1.85, 2.3.1.86
   H(+) + 3-oxopalmitoyl-[acyl-carrier protein] + NADPH <-> (3R)-3-Hydroxypalmitoyl-[acyl-carrier protein] + NADP(+)  (intracellular)
   Genes: SHJGH_0384 or SHJGH_1530 or SHJGH_2474 or SHJGH_2523 or SHJGH_3031 or SHJGH_3052 or SHJGH_3314 or SHJGH_3758 or SHJGH_5700

9. (3R)-3-Hydroxytetradecanoyl-[acyl-carrier-protein]:NADP+ oxidoreductase, EC 1.1.1.100, 2.3.1.85, 2.3.1.86
   H(+) + 3-Oxotetradecanoyl-[acp] + NADPH <-> (3R)-3-Hydroxytetradecanoyl-[acyl-carrier protein] + NADP(+)  (intracellular)
   Genes: SHJGH_0384 or SHJGH_1530 or SHJGH_2474 or SHJGH_2523 or SHJGH_3031 or SHJGH_3052 or SHJGH_3314 or SHJGH_3758 or SHJGH_5700

10. (3R)-3-Hydroxydodecanoyl-[acyl-carrier-protein]:NADP+ oxidoreductase, EC 1.1.1.100, 2.3.1.85, 2.3.1.86
   H(+) + 3-Oxododecanoyl-[acp] + NADPH <-> (R)-3-Hydroxydodecanoyl-[acp] + NADP(+)  (intracellular)
   Genes: SHJGH_0384 or SHJGH_1530 or SHJGH_2474 or SHJGH_2523 or SHJGH_3031 or SHJGH_3052 or SHJGH_3314 or SHJGH_3758 or SHJGH_5700

11. (3R)-3-Hydroxydecanoyl-[acyl-carrier-protein]:NADP+ oxidoreductase, EC 1.1.1.100, 2.3.1.85, 2.3.1.86
   H(+) + 3-Oxodecanoyl-[acp] + NADPH <-> (3R)-3-Hydroxydecanoyl-[acyl-carrier protein] + NADP(+)  (intracellular)
   Genes: SHJGH_0384 or SHJGH_1530 or SHJGH_2474 or SHJGH_2523 or SHJGH_3031 or SHJGH_3052 or SHJGH_3314 or SHJGH_3758 or SHJGH_5700

12. (3R)-3-Hydroxyoctanoyl-[acyl-carrier-protein]:NADP+ oxidoreductase, EC 1.1.1.100, 2.3.1.85, 2.3.1.86
   H(+) + 3-Oxooctanoyl-[acp] + NADPH <-> (3R)-3-Hydroxyoctanoyl-[acyl-carrier protein] + NADP(+)  (intracellular)
   Genes: SHJGH_0384 or SHJGH_1530 or SHJGH_2474 or SHJGH_2523 or SHJGH_3031 or SHJGH_3052 or SHJGH_3314 or SHJGH_3758 or SHJGH_5700

13. (3R)-3-Hydroxyhexanoyl-[acyl-carrier-protein]:NADP+ oxidoreductase, EC 1.1.1.100, 2.3.1.85, 2.3.1.86
   H(+) + 3-Oxohexanoyl-[acp] + NADPH <-> (R)-3-Hydroxyhexanoyl-[acp] + NADP(+)  (intracellular)
   Genes: SHJGH_0384 or SHJGH_1530 or SHJGH_2474 or SHJGH_2523 or SHJGH_3031 or SHJGH_3052 or SHJGH_3314 or SHJGH_3758 or SHJGH_5700

14. (3R)-3-Hydroxybutanoyl-[acyl-carrier protein]:NADP+ oxidoreductase, EC 1.1.1.100, 2.3.1.85, 2.3.1.86
   H(+) + acetoacetyl-[acyl-carrier protein] + NADPH <-> NADP(+) + (3R)-3-Hydroxybutanoyl-[acyl-carrier protein]  (intracellular)
   Genes: SHJGH_0384 or SHJGH_1530 or SHJGH_2474 or SHJGH_2523 or SHJGH_3031 or SHJGH_3052 or SHJGH_3314 or SHJGH_3758 or SHJGH_5700

15. Tetradecanoyl-[acyl-carrier protein]:malonyl-CoA C-acyltransferase(decarboxylating, oxoacyl- and enoyl-reducing and thioester-hydrolysing), EC 1.3.1.10, 2.3.1.85
   H(+) + trans-Tetradec-2-enoyl-[acp] + NADPH <-> NADP(+) + myristoyl-[acyl-carrier protein]  (intracellular)
   Genes: SHJGH_3030

16. Tetradecanoyl-[acyl-carrier protein]:malonyl-[acyl-carrier-protein] C-acyltransferase (decarboxylating), EC 2.3.1.179, 2.3.1.180, 2.3.1.41, 2.3.1.85, 2.3.1.86
   CO(2) + 3-oxopalmitoyl-[acyl-carrier protein] + holo-[acyl-carrier protein] <-> carboxyacetyl-[acyl-carrier protein] + myristoyl-[acyl-carrier protein]  (intracellular)
   Genes: SHJGH_0140 or SHJGH_1476 or SHJGH_3644 or SHJGH_5698

17. Acyl-[acyl-carrier-protein]:malonyl-[acyl-carrier-protein] C-acyltransferase (decarboxylating), EC 2.3.1.179, 2.3.1.180, 2.3.1.41, 2.3.1.85, 2.3.1.86
   acetyl-[acyl-carrier protein] + carboxyacetyl-[acyl-carrier protein] <-> acetoacetyl-[acyl-carrier protein] + CO(2) + holo-[acyl-carrier protein]  (intracellular)
   Genes: SHJGH_0142 or SHJGH_0621 or SHJGH_1474 or SHJGH_3642 or SHJGH_5679 or SHJGH_7281 or SHJGH_0140 or SHJGH_1476 or SHJGH_3644 or SHJGH_5698

18. acetyl-CoA:[acyl-carrier-protein] S-acetyltransferase, EC 2.3.1.179, 2.3.1.180, 2.3.1.38, 2.3.1.41, 2.3.1.85, 2.3.1.86
   CoA + acetyl-[acyl-carrier protein] <-> acetyl-CoA(4-) + holo-[acyl-carrier protein]  (intracellular)
   Genes: SHJGH_0142 or SHJGH_0621 or SHJGH_1474 or SHJGH_3642 or SHJGH_5679 or SHJGH_7281

19. dodecanoyl-[acyl-carrier-protein]:malonyl-[acyl-carrier-protein] C-acyltransferase (decarboxylating), EC 2.3.1.179, 2.3.1.180, 2.3.1.41, 2.3.1.85, 2.3.1.86
   CO(2) + 3-Oxotetradecanoyl-[acp] + holo-[acyl-carrier protein] <-> carboxyacetyl-[acyl-carrier protein] + a dodecanoyl-[acp]  (intracellular)
   Genes: SHJGH_0140 or SHJGH_1476 or SHJGH_3644 or SHJGH_5698

20. Dodecanoyl-[acyl-carrier protein]:malonyl-CoA C-acyltransferase(decarboxylating, oxoacyl- and enoyl-reducing), EC 1.3.1.9, 2.3.1.86
   H(+) + NADH(2-) + trans-Dodec-2-enoyl-[acp] <-> a dodecanoyl-[acp] + NAD(+)  (intracellular)
   Genes: SHJGH_3030

21. Dodecanoyl-[acyl-carrier protein]: malonyl-CoA C-acyltransferase(decarboxylating, oxoacyl- and enoyl-reducing and thioester-hydrolysing), EC 1.3.1.10, 2.3.1.85
   H(+) + trans-Dodec-2-enoyl-[acp] + NADPH <-> NADP(+) + a dodecanoyl-[acp]  (intracellular)
   Genes: SHJGH_3030

22. Decanoyl-[acyl-carrier protein]:malonyl-CoA C-acyltransferase(decarboxylating, oxoacyl- and enoyl-reducing and thioester-hydrolysing), EC 1.3.1.10, 2.3.1.85
   H(+) + trans-Dec-2-enoyl-[acp] + NADPH <-> decanoyl-[acyl-carrier protein] + NADP(+)  (intracellular)
   Genes: SHJGH_3030

23. Decanoyl-[acyl-carrier protein]:malonyl-[acyl-carrier-protein] C-acyltransferase (decarboxylating), EC 2.3.1.179, 2.3.1.180, 2.3.1.41, 2.3.1.85, 2.3.1.86
   CO(2) + 3-Oxododecanoyl-[acp] + holo-[acyl-carrier protein] <-> decanoyl-[acyl-carrier protein] + carboxyacetyl-[acyl-carrier protein]  (intracellular)
   Genes: SHJGH_0140 or SHJGH_1476 or SHJGH_3644 or SHJGH_5698

24. Decanoyl-[acyl-carrier protein]:malonyl-CoA C-acyltransferase(decarboxylating, oxoacyl- and enoyl-reducing), EC 1.3.1.9, 2.3.1.86
   H(+) + NADH(2-) + trans-Dec-2-enoyl-[acp] <-> decanoyl-[acyl-carrier protein] + NAD(+)  (intracellular)
   Genes: SHJGH_3030

25. Tetradecanoyl-[acyl-carrier protein]:malonyl-CoA C-acyltransferase(decarboxylating, oxoacyl- and enoyl-reducing), EC 1.3.1.9, 2.3.1.86
   H(+) + NADH(2-) + trans-Tetradec-2-enoyl-[acp] <-> myristoyl-[acyl-carrier protein] + NAD(+)  (intracellular)
   Genes: SHJGH_3030

26. Octanoyl-[acyl-carrier protein]:malonyl-CoA C-acyltransferase(decarboxylating, oxoacyl- and enoyl-reducing), EC 1.3.1.9, 2.3.1.86
   H(+) + NADH(2-) + trans-Oct-2-enoyl-[acp] <-> NAD(+) + octanoyl-[acyl-carrier protein]  (intracellular)
   Genes: SHJGH_3030

27. Hexanoyl-[acyl-carrier protein]:malonyl-CoA C-acyltransferase(decarboxylating, oxoacyl- and enoyl-reducing), EC 1.3.1.9, 2.3.1.86
   H(+) + NADH(2-) + trans-Hex-2-enoyl-[acp] <-> Hexanoyl-[acp] + NAD(+)  (intracellular)
   Genes: SHJGH_3030

28. hexanoyl-[acyl-carrier protein]:malonyl-[acyl-carrier-protein] C-acyltransferase (decarboxylating), EC 2.3.1.179, 2.3.1.180, 2.3.1.41, 2.3.1.85, 2.3.1.86
   CO(2) + 3-Oxooctanoyl-[acp] + holo-[acyl-carrier protein] <-> carboxyacetyl-[acyl-carrier protein] + Hexanoyl-[acp]  (intracellular)
   Genes: SHJGH_0140 or SHJGH_1476 or SHJGH_3644 or SHJGH_5698

29. Hexanoyl-[acyl-carrier protein]:oxoacyl- and enoyl-reducing and thioester-hydrolysing), EC 1.3.1.10, 2.3.1.85
   H(+) + trans-Hex-2-enoyl-[acp] + NADPH <-> Hexanoyl-[acp] + NADP(+)  (intracellular)
   Genes: SHJGH_3030

30. Octanoyl-[acyl-carrier protein]:malonyl-CoA C-acyltransferase(decarboxylating, oxoacyl- and enoyl-reducing and thioester-hydrolysing), EC 1.3.1.10, 2.3.1.85
   H(+) + trans-Oct-2-enoyl-[acp] + NADPH <-> NADP(+) + octanoyl-[acyl-carrier protein]  (intracellular)
   Genes: SHJGH_3030

31. Butyryl-[acyl-carrier protein]:malonyl-CoA C-acyltransferase(decarboxylating, oxoacyl- and enoyl-reducing and thioester-hydrolysing), EC 1.3.1.10
   H(+) + But-2-enoyl-[acyl-carrier protein] + NADPH <-> Butyryl-[acp] + NADP(+)  (intracellular)
   Genes: SHJGH_3030

32. butyryl-[acyl-carrier protein]:malonyl-[acyl-carrier-protein] C-acyltransferase (decarboxylating), EC 2.3.1.179, 2.3.1.180, 2.3.1.41, 2.3.1.85, 2.3.1.86
   CO(2) + 3-Oxohexanoyl-[acp] + holo-[acyl-carrier protein] <-> carboxyacetyl-[acyl-carrier protein] + Butyryl-[acp]  (intracellular)
   Genes: SHJGH_0140 or SHJGH_1476 or SHJGH_3644 or SHJGH_5698

33. Butyryl-[acyl-carrier protein]:malonyl-CoA C-acyltransferase(decarboxylating, oxoacyl- and enoyl-reducing), EC 1.3.1.9, 2.3.1.86
   H(+) + NADH(2-) + But-2-enoyl-[acyl-carrier protein] <-> Butyryl-[acp] + NAD(+)  (intracellular)
   Genes: SHJGH_3030

34. Octanoyl-[acyl-carrier protein]:malonyl-[acyl-carrier-protein] C-acyltransferase (decarboxylating), EC 2.3.1.179, 2.3.1.180, 2.3.1.41, 2.3.1.85, 2.3.1.86
   CO(2) + 3-Oxodecanoyl-[acp] + holo-[acyl-carrier protein] <-> carboxyacetyl-[acyl-carrier protein] + octanoyl-[acyl-carrier protein]  (intracellular)
   Genes: SHJGH_0140 or SHJGH_1476 or SHJGH_3644 or SHJGH_5698

35. Malonyl-CoA:[acyl-carrier-protein] S-malonyltransferase, EC 2.3.1.0, 2.3.1.39, 2.3.1.85, 2.3.1.86
   CoA + carboxyacetyl-[acyl-carrier protein] <-> malonyl-CoA(5-) + holo-[acyl-carrier protein]  (intracellular)
   Genes: SHJGH_3641

36. Acetyl-CoA:carbon-dioxide ligase (ADP-forming), EC 6.4.1.2
   H(+) + malonyl-CoA(5-) + ADP + phosphate <-> acetyl-CoA(4-) + ATP + bicarbonate  (intracellular)
   Genes: SHJGH_3681 or SHJGH_4042 or SHJGH_5797

37. Palmitate:CoA ligase (AMP-forming), EC 6.2.1.12, 6.2.1.3
   diphosphate(3-) + AMP + palmitoyl-CoA <-> palmitate + CoA + ATP  (intracellular)
   Genes: SHJGH_1472 or SHJGH_2902 or SHJGH_3379 or SHJGH_3816 or SHJGH_3985 or SHJGH_5440 or SHJGH_7268 or SHJGH_7456

Subsystem: Fatty acid biosynthesis